Path2Models BMID000000141648: Butirosin and neomycin biosynthesis
Organism: Corynebacterium ulcerans (strain BR-AD22)
3 reactions and 4 genes.
The model assigns no subsystems; reactions are grouped by the KEGG pathway of their KEGG reaction, so a group may be only a fragment of its pathway. Arrows are two-way because the pipeline did not curate directions.

1. ATP:D-glucose 6-phosphotransferase (MNXR2720_i), EC 2.7.1.1, 2.7.1.2
   H(+) + beta-D-glucose 6-phosphate(2-) + ADP ⇌ ATP + D-glucopyranose  (intracellular)
   Genes: CULC22_01535 or CULC22_02300

2. FMNH2:NADP+ oxidoreductase (MNXR55424_i), EC 1.5.1.-, 1.5.1.29, 1.5.1.38, 1.5.1.39
   2 H(+) + flavin mononucleotide + NADPH ⇌ FMNH2 + NADP(+)  (intracellular)
   Genes: CULC22_01346 or MetaCyc_GHG6_214_MONOMER

3. FMNH2:NAD+ oxidoreductase (MNXR55427_i), EC 1.5.1.-, 1.5.1.29, 1.5.1.39, 1.5.1.41, 1.5.1.42
   2 H(+) + NADH(2-) + flavin mononucleotide ⇌ FMNH2 + NAD(+)  (intracellular)
   Genes: CULC22_01346